Exchange/demand reaction in Propionibacterium acidifaciens DSM 21887
Subsystem of AGORA2 Propionibacterium acidifaciens DSM 21887, a genome-scale metabolic model of Propionibacterium acidifaciens DSM 21887, version 2.01. It holds 140 reactions and 100 genes.
Reactions are grouped by the subsystem they have in other AGORA2 strains.

1. Demand for ATP, Cytosolic (DM_atp_c_)
   ATP + H2O → ADP + H+ + phosphate  (cytoplasm)

2. DNA replication (dreplication)
   → DNA replication  (cytoplasm)
   Genes: K336_RS15005 and K336_RS0101165 and K336_RS0107065 and K336_RS0107080 and K336_RS0103465 and K336_RS0112670 and K336_RS0105000 and unknown gene and K336_RS0109335 and K336_RS0110100 and unknown genes and K336_RS0105885 and K336_RS0109355 and unknown gene and K336_RS14910 and K336_RS0109315 and K336_RS15880 and K336_RS0111425 and K336_RS0109320 and K336_RS0101415 and unknown gene and K336_RS14945

3. Protein biosynthesis (pbiosynthesis)
   → Protein biosynthesis  (cytoplasm)
   Genes: K336_RS0102230 and K336_RS0102265 and K336_RS0102260 and K336_RS0102220 and K336_RS0110230 and K336_RS0102245 and K336_RS0108585 and K336_RS0101840 and K336_RS0102305 and K336_RS0101160 and unknown gene and K336_RS0100795 and K336_RS0101295 and K336_RS0103475 and K336_RS0105855 and K336_RS0102205 and K336_RS0103595 and unknown gene and K336_RS0105230 and K336_RS0101265 and K336_RS0101855 and K336_RS17800 and K336_RS0101835 and K336_RS0113075 and K336_RS0101310 and K336_RS0106790 and K336_RS0106595 and K336_RS0102290 and K336_RS0100800 and K336_RS0100305 and K336_RS0101830 and K336_RS0101845 and K336_RS0102295 and K336_RS0106075 and unknown gene and K336_RS0102250 and K336_RS0102440 and K336_RS0105715 and K336_RS0102255 and K336_RS0105720 and K336_RS0102300 and K336_RS0105930 and K336_RS0102275 and K336_RS0102285 and K336_RS0105735 and K336_RS0113105 and K336_RS0103460 and K336_RS0105740 and K336_RS0102505 and K336_RS0103470 and unknown gene and K336_RS0102215 and K336_RS0102350 and K336_RS0102435 and K336_RS0106135 and K336_RS0107605 and K336_RS0101955 and unknown gene and K336_RS13785 and K336_RS0102235 and K336_RS0107380 and K336_RS0100595 and K336_RS0105835 and K336_RS0105645 and K336_RS0102455 and K336_RS0102225 and K336_RS0102210 and K336_RS0106070 and K336_RS0102270 and K336_RS0100805 and K336_RS0102345 and K336_RS0101725 and K336_RS17590 and K336_RS0101950 and K336_RS0102280 and K336_RS0105055 and K336_RS0102310

4. RNA transcription (rtranscription)
   → RNA transcription  (cytoplasm)
   Genes: unknown gene and K336_RS0102400 and K336_RS0111730 and K336_RS0109360 and K336_RS14600 and unknown gene and (K336_RS17500 or K336_RS0107100) and K336_RS0101850 and unknown gene and K336_RS0105840 and unknown gene and K336_RS0102395 and K336_RS14815

Boundary reactions, cytoplasm, leaves the system: 4-Hydroxy-benzyl alcohol; 5-deoxyribose; Biotin.

Boundary reactions, cytoplasm, both ways: 4,5-dihydroxy-2,3-pentanedione; Produced biomass; Peptidoglycan polymer (n-1 subunits).

Boundary reactions, extracellular, both ways: 1,2-Diacyl-sn-glycerol (dioctadecanoyl, n-C18:0); meso-2,6-Diaminoheptanedioate; 4-Aminobutanoate; 4-hydroxybenzoate; L-cysteate(1-); Acetate; N-acetyl-D-glucosamine; Adenosylcobalamin; 2-Oxoglutarate; D-alanine; L-alanyl-L-aspartate; L-alanyl-L-glutamine; L-alanyl-L-glutamate; L-alanylglycine; L-alanyl-L-histidine; L-alanyl-L-leucine; L-alanyl-L-threonine; Allantoin; Arbutin; Arsenobetaine; L-aspartate; Biotin; Butyrate; butanesulfonate; benzoate; Benzamide; calcium(2+); Cob(I)alamin; Cob(II)alamin; Cadmium; L-cysteinylglycine; Choline; Chloride; Carbon dioxide; Co2+; cytosine; Cu2+; 2-deoxy-D-ribose; ethanesulfonate; Fe2+; Fe3+; Folate; Formate; D-Fructose; D-Galactarate; galactitol; D-Glucosamine; D-glucose; D-gluconate; D-glucarate(2-); L-glutamine; L-glutamate; Glycine; Glycyl-L-asparagine; Glycyl-L-aspartate; glycine betaine; Glycerol; Glycerol 3-phosphate; Gly-Cys; Glycyl-L-glutamine; Glycyl-L-glutamate; Glycylleucine; Glycyl-L-methionine; Glycylphenylalanine; Glycylproline; Glycyl-L-tyrosine; proton; Water; hexanesulfonate; Hg2+; Hypoxanthine; L-isoleucine; myo-inositol; Isethionic acid; potassium; L-lactate; L-leucine; L-lysine; L-malate; Maltose; Maltohexaose; maltotriose; D-Mannose; D-Methionine; L-methionine; L-methionyl-L-alanine; L-methionine-R-sulfoxide; L-Methionine Sulfoxide; magnesium; Mn2+; D-Mannitol; 3-(n-Morpholino)Propanesulfonic Acid; Menaquinone 7; methanesulfonate; Nitrous oxide; Sodium; Ammonium; Nitric oxide; Nitrite; Nitrate; O2; Lead; L-phenylalanine; Protoheme; hydrogenphosphate; (R)-Pantothenate; Propionate; Diphosphate; L-proline; D-ribose; Salicin; D-glucitol; D-serine; L-serine; Siroheme; sulfate; Spermidine; Succinate; Sucrose; sulfoacetate; Taurine; Thiamin; Trehalose; L-tryptophan; L-tyrosine; uracil; L-valine; Xanthine; aldehydo-D-xylose; Zinc.

Genes: K336_RS15005, K336_RS0101165, K336_RS0107065, K336_RS0107080, K336_RS0103465, K336_RS0112670, K336_RS0105000, K336_RS0109335, K336_RS0110100, K336_RS0105885, K336_RS0109355, K336_RS14910, K336_RS0109315, K336_RS15880, K336_RS0111425, K336_RS0109320, K336_RS0101415, K336_RS14945, K336_RS0102230, K336_RS0102265, K336_RS0102260, K336_RS0102220, K336_RS0110230, K336_RS0102245, K336_RS0108585, K336_RS0101840, K336_RS0102305, K336_RS0101160, K336_RS0100795, K336_RS0101295, K336_RS0103475, K336_RS0105855, K336_RS0102205, K336_RS0103595, K336_RS0105230, K336_RS0101265, K336_RS0101855, K336_RS17800, K336_RS0101835, K336_RS0113075, K336_RS0101310, K336_RS0106790, K336_RS0106595, K336_RS0102290, K336_RS0100800, K336_RS0100305, K336_RS0101830, K336_RS0101845, K336_RS0102295, K336_RS0106075, K336_RS0102250, K336_RS0102440, K336_RS0105715, K336_RS0102255, K336_RS0105720, K336_RS0102300, K336_RS0105930, K336_RS0102275, K336_RS0102285, K336_RS0105735, K336_RS0113105, K336_RS0103460, K336_RS0105740, K336_RS0102505, K336_RS0103470, K336_RS0102215, K336_RS0102350, K336_RS0102435, K336_RS0106135, K336_RS0107605, K336_RS0101955, K336_RS13785, K336_RS0102235, K336_RS0107380, K336_RS0100595, K336_RS0105835, K336_RS0105645, K336_RS0102455, K336_RS0102225, K336_RS0102210, K336_RS0106070, K336_RS0102270, K336_RS0100805, K336_RS0102345, K336_RS0101725, K336_RS17590, K336_RS0101950, K336_RS0102280, K336_RS0105055, K336_RS0102310, K336_RS0102400, K336_RS0111730, K336_RS0109360, K336_RS14600, K336_RS17500, K336_RS0107100, K336_RS0101850, K336_RS0105840, K336_RS0102395, K336_RS14815